Transport in Escherichia coli O157:H7 str. EC4024 (part 1 of 2)
Subsystem of Escherichia_8 (cgj-tang/MAMBO_MCMC_run), a genome-scale metabolic model of Escherichia coli O157:H7 str. EC4024. It holds 184 reactions and 291 genes.
The model file names no subsystems; reactions are grouped by the subsystem or pathway that their identifiers have in BiGG, VMH, KEGG or MetaCyc, so a group may be only a fragment of its pathway.

1. ADNt2r (rxn05318_c0)
   H+ [extracellular_0] + Adenosine [extracellular_0] <=> H+ [cytosol_0] + Adenosine [cytosol_0]
   Genes: (fig|444454.5.peg.2890) or (fig|444454.5.peg.759)

2. Transport of dicarboxylates extracellular (rxn05561_c0), EC 2.A.56.-.-
   H+ [extracellular_0] + Fumarate [extracellular_0] <=> H+ [cytosol_0] + Fumarate [cytosol_0]
   Genes: (fig|444454.5.peg.763) or (fig|444454.5.peg.5148)

3. Fumarate transport via proton symport (2 H) (rxn10152_c0)
   2 H+ [extracellular_0] + Fumarate [extracellular_0] <=> 2 H+ [cytosol_0] + Fumarate [cytosol_0]
   Genes: fig|444454.5.peg.3494

4. hydrogenase (ubiquinone-8: 2 protons) (rxn10118_c0), EC 1.18.99.1
   2 H+ [cytosol_0] + H2 [cytosol_0] + Ubiquinone-8 [cytosol_0] => 2 H+ [extracellular_0] + Ubiquinol-8 [cytosol_0]
   Genes: (((fig|444454.5.peg.5707) or (fig|444454.5.peg.2929)) and ((fig|444454.5.peg.5706) or (fig|444454.5.peg.2932))) or ((fig|444454.5.peg.2611) and (fig|444454.5.peg.2615) and ((fig|444454.5.peg.5262) or (fig|444454.5.peg.914) or (fig|444454.5.peg.5263) or (fig|444454.5.peg.5712)) and (fig|444454.5.peg.2612) and (fig|444454.5.peg.2610) and ((fig|444454.5.peg.2365) or (fig|444454.5.peg.2614)) and (fig|444454.5.peg.2611) and (fig|444454.5.peg.2611) and (fig|444454.5.peg.2613) and (fig|444454.5.peg.5708))

5. D galactose transport via ABC system (rxn05162_c0)
   H2O [cytosol_0] + ATP [cytosol_0] + Galactose [extracellular_0] => ADP [cytosol_0] + Phosphate [cytosol_0] + H+ [cytosol_0] + Galactose [cytosol_0]
   Genes: (fig|444454.5.peg.1959) and (fig|444454.5.peg.1960) and (fig|444454.5.peg.1958)

6. D-galactose transport in via proton symport (rxn05566_c0)
   H+ [extracellular_0] + Galactose [extracellular_0] <=> H+ [cytosol_0] + Galactose [cytosol_0]
   Genes: fig|444454.5.peg.2867

7. L-methionine R-oxide transport via ABC system (rxn05614_c0)
   H2O [cytosol_0] + ATP [cytosol_0] + L-methionine R-oxide [extracellular_0] => ADP [cytosol_0] + Phosphate [cytosol_0] + H+ [cytosol_0] + L-methionine R-oxide [cytosol_0]
   Genes: (fig|444454.5.peg.4666) and ((fig|444454.5.peg.717) or (fig|444454.5.peg.4665) or (fig|444454.5.peg.3685)) and (fig|444454.5.peg.617)

8. Lead (Pb+2) ABC transporter (rxn10344_c0)
   H2O [cytosol_0] + ATP [cytosol_0] + Pb [cytosol_0] => ADP [cytosol_0] + Phosphate [cytosol_0] + H+ [cytosol_0] + Pb [extracellular_0]
   Genes: (fig|444454.5.peg.553) or (fig|444454.5.peg.5018) or (fig|444454.5.peg.3396)

9. D xylose transport via ABC system (rxn05167_c0)
   H2O [cytosol_0] + ATP [cytosol_0] + Xylose [extracellular_0] => ADP [cytosol_0] + Phosphate [cytosol_0] + H+ [cytosol_0] + Xylose [cytosol_0]
   Genes: (fig|444454.5.peg.3544) and (fig|444454.5.peg.3546) and (fig|444454.5.peg.3545)

10. D-xylose transport in via proton symport (rxn05671_c0)
   H+ [extracellular_0] + Xylose [extracellular_0] <=> H+ [cytosol_0] + Xylose [cytosol_0]
   Genes: (fig|444454.5.peg.4068) and unknown gene

11. glycine transport in/out via proton symport (rxn05582_c0), EC 2.A.3.1.-
   Glycine [extracellular_0] + H+ [extracellular_0] <=> Glycine [cytosol_0] + H+ [cytosol_0]
   Genes: (fig|444454.5.peg.4272) or (fig|444454.5.peg.4467)

12. oligopeptide transporting ATPase (rxn05542_c0), EC 3.6.3.23, 3.A.1.5.-
   H2O [cytosol_0] + ATP [cytosol_0] + L-alanylglycine [extracellular_0] => ADP [cytosol_0] + Phosphate [cytosol_0] + H+ [cytosol_0] + L-alanylglycine [cytosol_0]
   Genes: (fig|444454.5.peg.6215) or (fig|444454.5.peg.6213) or (fig|444454.5.peg.6214) or (fig|444454.5.peg.3515) or (fig|444454.5.peg.6211)

13. deoxyuridine transport in via proton symport (rxn09685_c0)
   H+ [extracellular_0] + Deoxyuridine [extracellular_0] <=> H+ [cytosol_0] + Deoxyuridine [cytosol_0]
   Genes: (fig|444454.5.peg.2890) or (fig|444454.5.peg.759)

14. Dipeptide transport via ABC system (ala-thr) (rxn05545_c0), EC 3.A.1.5.-
   H2O [cytosol_0] + ATP [cytosol_0] + ala-L-Thr-L [extracellular_0] => ADP [cytosol_0] + Phosphate [cytosol_0] + H+ [cytosol_0] + ala-L-Thr-L [cytosol_0]
   Genes: (fig|444454.5.peg.6215) or (fig|444454.5.peg.6213) or (fig|444454.5.peg.6214) or (fig|444454.5.peg.3515) or (fig|444454.5.peg.6211)

15. phosphate ABC transporter permease protein (rxn11268_c0)
   PPi [cytosol_0] + H+ [cytosol_0] => PPi [extracellular_0] + H+ [extracellular_0]
   Genes: (fig|444454.5.peg.2922) or (fig|444454.5.peg.3445)

16. Transport of putrescine extracellular (rxn05687_c0)
   H+ [extracellular_0] + Putrescine [extracellular_0] => H+ [cytosol_0] + Putrescine [cytosol_0]
   Genes: fig|444454.5.peg.5213

17. putrescine/ornithine antiporter (rxn10182_c0)
   Ornithine [cytosol_0] + Putrescine [extracellular_0] <=> Ornithine [extracellular_0] + Putrescine [cytosol_0]
   Genes: fig|444454.5.peg.5213

18. arginine/ornithine antiporter (rxn10131_c0)
   L-Arginine [extracellular_0] + Ornithine [cytosol_0] <=> L-Arginine [cytosol_0] + Ornithine [extracellular_0]
   Genes: fig|444454.5.peg.5589

19. Dipeptide transport via ABC system (ala-glu) (rxn05541_c0), EC 3.A.1.5.-
   H2O [cytosol_0] + ATP [cytosol_0] + ala-L-glu-L [extracellular_0] => ADP [cytosol_0] + Phosphate [cytosol_0] + H+ [cytosol_0] + ala-L-glu-L [cytosol_0]
   Genes: (fig|444454.5.peg.6215) or (fig|444454.5.peg.6213) or (fig|444454.5.peg.6214) or (fig|444454.5.peg.3515) or (fig|444454.5.peg.6211)

20. salicin transport via PEP:Pyr PTS (rxn05647_c0)
   Phosphoenolpyruvate [cytosol_0] + Salicin [extracellular_0] <=> Pyruvate [cytosol_0] + Salicin-6P [cytosol_0]
   Genes: unknown genes and ((fig|444454.5.peg.3985) or (fig|444454.5.peg.2278) or (fig|444454.5.peg.2306)) and unknown gene

21. D-glucosamine transport via PEP:Pyr PTS (rxn05569_c0)
   Phosphoenolpyruvate [cytosol_0] + GLUM [extracellular_0] <=> Pyruvate [cytosol_0] + D-Glucosamine phosphate [cytosol_0]
   Genes: unknown gene and ((fig|444454.5.peg.3985) or (fig|444454.5.peg.2278) or (fig|444454.5.peg.2306))

22. D-fructose transport via PEP:Pyr PTS (rxn05560_c0)
   Phosphoenolpyruvate [cytosol_0] + D-Fructose [extracellular_0] <=> Pyruvate [cytosol_0] + D-fructose-1-phosphate [cytosol_0]
   Genes: ((fig|444454.5.peg.1982) or (fig|444454.5.peg.3925)) and ((fig|444454.5.peg.1980) or (fig|444454.5.peg.3924)) and ((fig|444454.5.peg.2306) or (fig|444454.5.peg.2278) or (fig|444454.5.peg.3985)) and unknown gene and ((fig|444454.5.peg.1980) or (fig|444454.5.peg.3924) or (fig|444454.5.peg.3986))

23. mannitol transport via PEP:Pyr PTS (rxn05617_c0)
   Phosphoenolpyruvate [cytosol_0] + D-Mannitol [extracellular_0] <=> Pyruvate [cytosol_0] + D-mannitol-1-phosphate [cytosol_0]
   Genes: ((fig|444454.5.peg.2306) or (fig|444454.5.peg.2278) or (fig|444454.5.peg.3985)) and (fig|444454.5.peg.3573) and unknown gene and (fig|444454.5.peg.3573) and (fig|444454.5.peg.3573)

24. maltose transport via PEP:Pyr PTS (rxn05607_c0)
   Phosphoenolpyruvate [cytosol_0] + Maltose [extracellular_0] <=> Pyruvate [cytosol_0] + maltose-6-phosphate [cytosol_0]
   Genes: (fig|444454.5.peg.4074) or (((fig|444454.5.peg.3985) or (fig|444454.5.peg.2306) or (fig|444454.5.peg.2278)) and ((fig|444454.5.peg.5608) or (fig|444454.5.peg.3712)) and ((fig|444454.5.peg.5608) or (fig|444454.5.peg.3712)) and unknown gene)

25. sucrose transport via PEP:Pyr PTS (rxn05655_c0)
   Phosphoenolpyruvate [cytosol_0] + Sucrose [extracellular_0] <=> Pyruvate [cytosol_0] + 6-Phosphosucrose [cytosol_0]
   Genes: (fig|444454.5.peg.2318) and unknown gene and ((fig|444454.5.peg.2306) or (fig|444454.5.peg.2278) or (fig|444454.5.peg.3985)) and (fig|444454.5.peg.2318)

26. Galactitol transport via PEP:Pyr PTS (rxn05567_c0)
   Phosphoenolpyruvate [cytosol_0] + Dulcose [extracellular_0] <=> Pyruvate [cytosol_0] + Galactitol 1-phosphate [cytosol_0]
   Genes: ((fig|444454.5.peg.1805) or (fig|444454.5.peg.796)) and ((fig|444454.5.peg.2306) or (fig|444454.5.peg.2278) or (fig|444454.5.peg.3985)) and ((fig|444454.5.peg.797) or (fig|444454.5.peg.1804)) and unknown gene and (fig|444454.5.peg.1803)

27. N-Acetyl-D-glucosamine transport via PEP:Pyr PTS (rxn05485_c0)
   Phosphoenolpyruvate [cytosol_0] + N-Acetyl-D-glucosamine [extracellular_0] <=> Pyruvate [cytosol_0] + N-Acetyl-D-glucosamine 6-phosphate [cytosol_0]
   Genes: ((fig|444454.5.peg.3985) or (fig|444454.5.peg.2306) or (fig|444454.5.peg.2278)) and (fig|444454.5.peg.5200) and unknown gene and (fig|444454.5.peg.5200)

28. arbutin transport via PEP:Pyr PTS (rxn05501_c0)
   Phosphoenolpyruvate [cytosol_0] + Ursin [extracellular_0] <=> Pyruvate [cytosol_0] + Arbutin-6P [cytosol_0]
   Genes: ((fig|444454.5.peg.3985) or (fig|444454.5.peg.2306) or (fig|444454.5.peg.2278)) and unknown genes

29. D-sorbitol transport via PEP:Pyr PTS (rxn10184_c0)
   Phosphoenolpyruvate [cytosol_0] + Sorbitol [extracellular_0] <=> Pyruvate [cytosol_0] + Sorbitol 6-phosphate [cytosol_0]
   Genes: unknown gene and (fig|444454.5.peg.2594) and ((fig|444454.5.peg.2591) or (fig|444454.5.peg.2592)) and (fig|444454.5.peg.2593) and ((fig|444454.5.peg.2278) or (fig|444454.5.peg.2306) or (fig|444454.5.peg.3985))

30. D-mannose transport via PEP:Pyr PTS (rxn05610_c0)
   Phosphoenolpyruvate [cytosol_0] + D-Mannose [extracellular_0] <=> Pyruvate [cytosol_0] + D-mannose-6-phosphate [cytosol_0]
   Genes: (fig|444454.5.peg.1285) or ((fig|444454.5.peg.1284) and unknown gene and ((fig|444454.5.peg.3985) or (fig|444454.5.peg.2306) or (fig|444454.5.peg.2278)) and (fig|444454.5.peg.1283) and (fig|444454.5.peg.1283))

31. D glucose transport via PEP Pyr PTS (rxn05226_c0)
   D-Glucose [extracellular_0] + Phosphoenolpyruvate [cytosol_0] <=> Pyruvate [cytosol_0] + D-glucose-6-phosphate [cytosol_0]
   Genes: ((fig|444454.5.peg.2307) and (fig|444454.5.peg.5968) and (fig|444454.5.peg.5968)) or (((fig|444454.5.peg.2278) or (fig|444454.5.peg.2306) or (fig|444454.5.peg.3985)) and (fig|444454.5.peg.2307) and (fig|444454.5.peg.5968) and unknown gene and (fig|444454.5.peg.5968)) or (((fig|444454.5.peg.5608) or (fig|444454.5.peg.3712)) and ((fig|444454.5.peg.5608) or (fig|444454.5.peg.3712)))

32. trehalose transport via PEP:Pyr PTS (rxn02005_c0)
   Phosphoenolpyruvate [cytosol_0] + TRHL [extracellular_0] <=> Pyruvate [cytosol_0] + Trehalose 6-phosphate [cytosol_0]
   Genes: (fig|444454.5.peg.4310) and (fig|444454.5.peg.4310) and ((fig|444454.5.peg.3985) or (fig|444454.5.peg.2278) or (fig|444454.5.peg.2306)) and unknown gene

33. cellobiose transport via PEP:Pyr PTS (rxn05518_c0)
   Phosphoenolpyruvate [cytosol_0] + CELB [extracellular_0] <=> Pyruvate [cytosol_0] + cellobiose 6-phoshate [cytosol_0]
   Genes: (fig|444454.5.peg.930) and (fig|444454.5.peg.929)

34. Glucose-6-phosphate transport via phosphate antiport (rxn05563_c0)
   2 Phosphate [cytosol_0] + D-glucose-6-phosphate [extracellular_0] <=> 2 Phosphate [extracellular_0] + D-glucose-6-phosphate [cytosol_0]
   Genes: (fig|444454.5.peg.3694) or (fig|444454.5.peg.707) or (fig|444454.5.peg.708)

35. Mannose-6-phosphate transport via phosphate antiport (rxn10187_c0)
   2 Phosphate [cytosol_0] + D-mannose-6-phosphate [extracellular_0] <=> 2 Phosphate [extracellular_0] + D-mannose-6-phosphate [cytosol_0]
   Genes: (fig|444454.5.peg.708) or (fig|444454.5.peg.3694) or (fig|444454.5.peg.707)

36. THRt2 (rxn05300_c0)
   H+ [extracellular_0] + L-Threonine [extracellular_0] <=> H+ [cytosol_0] + L-Threonine [cytosol_0]
   Genes: fig|444454.5.peg.3049

37. Cadmium translocating P type ATPase (rxn05516_c0), EC 3.6.3.3, 3.6.3.46, 3.A.3.-.-
   H2O [cytosol_0] + ATP [cytosol_0] + Cd2+ [cytosol_0] => ADP [cytosol_0] + Phosphate [cytosol_0] + H+ [cytosol_0] + Cd2+ [extracellular_0]
   Genes: (fig|444454.5.peg.553) or (fig|444454.5.peg.5018) or (fig|444454.5.peg.3396)

38. Cob(1)alamin transport via ABC system (rxn10147_c0), EC 3.6.3.33
   H2O [cytosol_0] + ATP [cytosol_0] + Cbl [extracellular_0] => ADP [cytosol_0] + Phosphate [cytosol_0] + H+ [cytosol_0] + Cbl [cytosol_0]
   Genes: (fig|444454.5.peg.4005) and (fig|444454.5.peg.4626) and (fig|444454.5.peg.1163) and (fig|444454.5.peg.1165)

39. Lysine/Cadaverine antiporter (rxn10148_c0)
   L-Lysine [extracellular_0] + H+ [extracellular_0] + Cadaverine [cytosol_0] <=> L-Lysine [cytosol_0] + H+ [cytosol_0] + Cadaverine [extracellular_0]
   Genes: fig|444454.5.peg.4197

40. L-lysine reversible transport via proton symport (rxn09674_c0)
   L-Lysine [extracellular_0] + H+ [extracellular_0] <=> L-Lysine [cytosol_0] + H+ [cytosol_0]
   Genes: fig|444454.5.peg.1969

41. INSt2r (rxn05316_c0)
   H+ [extracellular_0] + Inosine [extracellular_0] <=> H+ [cytosol_0] + Inosine [cytosol_0]
   Genes: (fig|444454.5.peg.759) or (fig|444454.5.peg.2890)

42. ATP phosphohydrolase glycerol 3 phosphate importing (rxn05158_c0), EC 3.6.3.20, 7.6.2.j
   H2O [cytosol_0] + ATP [cytosol_0] + Glycerol-3-phosphate [extracellular_0] => ADP [cytosol_0] + Phosphate [cytosol_0] + H+ [cytosol_0] + Glycerol-3-phosphate [cytosol_0]
   Genes: (fig|444454.5.peg.3372) or (fig|444454.5.peg.3375) or (fig|444454.5.peg.3373) or (fig|444454.5.peg.3374)

43. glycerol-3-phosphate transport in via proton symport (rxn05578_c0)
   H+ [extracellular_0] + Glycerol-3-phosphate [extracellular_0] <=> H+ [cytosol_0] + Glycerol-3-phosphate [cytosol_0]
   Genes: fig|444454.5.peg.2051

44. H2Ot5 (rxn05319_c0)
   H2O [cytosol_0] => H2O [extracellular_0]
   Genes: unknown gene

45. Naglutamate symport (rxn05298_c0)
   L-Glutamate [extracellular_0] + Na+ [extracellular_0] <=> L-Glutamate [cytosol_0] + Na+ [cytosol_0]
   Genes: fig|444454.5.peg.3632

46. 4-aminobutyrate/glutamate antiport (rxn10136_c0)
   L-Glutamate [extracellular_0] + GABA [cytosol_0] <=> L-Glutamate [cytosol_0] + GABA [extracellular_0]
   Genes: fig|444454.5.peg.1005

47. GLUt2 (rxn05297_c0)
   L-Glutamate [extracellular_0] + H+ [extracellular_0] <=> L-Glutamate [cytosol_0] + H+ [cytosol_0]
   Genes: fig|444454.5.peg.4138

48. Proline specific permease (rxn05564_c0)
   H+ [extracellular_0] + GABA [extracellular_0] <=> H+ [cytosol_0] + GABA [cytosol_0]
   Genes: fig|444454.5.peg.2552

49. Transport of cytidine extracellular (rxn05198_c0)
   H+ [extracellular_0] + Cytidine [extracellular_0] <=> H+ [cytosol_0] + Cytidine [cytosol_0]
   Genes: (fig|444454.5.peg.2890) or (fig|444454.5.peg.759)

50. calcium transport in/out via proton antiporter (rxn05514_c0), EC 2.A.19.-.-
   Ca2+ [cytosol_0] + H+ [extracellular_0] <=> Ca2+ [extracellular_0] + H+ [cytosol_0]
   Genes: fig|444454.5.peg.6186

51. NAD(P) transhydrogenase (rxn10125_c0), EC 1.6.1.1
   NADH [cytosol_0] + NADP [cytosol_0] + 2 H+ [extracellular_0] <=> NAD [cytosol_0] + NADPH [cytosol_0] + 2 H+ [cytosol_0]
   Genes: ((fig|444454.5.peg.5587) and ((fig|444454.5.peg.5586) or (fig|444454.5.peg.143))) or (fig|444454.5.peg.3999)

52. nonpolar amino acid transporting ATPase (rxn05161_c0), EC 3.6.3.22
   H2O [cytosol_0] + ATP [cytosol_0] + L-Leucine [extracellular_0] => ADP [cytosol_0] + Phosphate [cytosol_0] + H+ [cytosol_0] + L-Leucine [cytosol_0]
   Genes: (fig|444454.5.peg.3378) or (fig|444454.5.peg.3387) or ((fig|444454.5.peg.3380) or (fig|444454.5.peg.778)) or (fig|444454.5.peg.3379) or ((fig|444454.5.peg.3381) or (fig|444454.5.peg.777)) or (fig|444454.5.peg.3382)

53. Branched chain amino acid:H+ symporter (Leucine) (rxn05243_c0)
   H+ [extracellular_0] + L-Leucine [extracellular_0] <=> H+ [cytosol_0] + L-Leucine [cytosol_0]
   Genes: fig|444454.5.peg.4921

54. Transport of thymidine extracellular (rxn05200_c0)
   H+ [extracellular_0] + Thymidine [extracellular_0] <=> H+ [cytosol_0] + Thymidine [cytosol_0]
   Genes: (fig|444454.5.peg.2890) or (fig|444454.5.peg.759)

55. oligopeptide transporting ATPase (rxn05539_c0), EC 3.6.3.23, 3.A.1.5.-
   H2O [cytosol_0] + ATP [cytosol_0] + Cys-Gly [extracellular_0] => ADP [cytosol_0] + Phosphate [cytosol_0] + H+ [cytosol_0] + Cys-Gly [cytosol_0]
   Genes: (fig|444454.5.peg.6215) or (fig|444454.5.peg.6213) or (fig|444454.5.peg.6214) or (fig|444454.5.peg.3515) or (fig|444454.5.peg.6211)

56. D gluconate transport via proton symport reversible (rxn05571_c0)
   H+ [extracellular_0] + GLCN [extracellular_0] <=> H+ [cytosol_0] + GLCN [cytosol_0]
   Genes: (fig|444454.5.peg.768) or (fig|444454.5.peg.3332)

57. Ammonia transport via diffusion (rxn05466_c0)
   NH3 [extracellular_0] <=> NH3 [cytosol_0]
   Genes: fig|444454.5.peg.4983

58. iron (II) transport via ABC system (rxn05555_c0)
   H2O [cytosol_0] + ATP [cytosol_0] + Fe2+ [extracellular_0] => ADP [cytosol_0] + Phosphate [cytosol_0] + H+ [cytosol_0] + Fe2+ [cytosol_0]
   Genes: (fig|444454.5.peg.765) or (fig|444454.5.peg.3325)

59. NMN permease (rxn10181_c0)
   Nicotinamide ribonucleotide [extracellular_0] <=> Nicotinamide ribonucleotide [cytosol_0]
   Genes: fig|444454.5.peg.5274

60. oligopeptide transporting ATPase (rxn05535_c0), EC 3.6.3.23, 3.A.1.5.-
   H2O [cytosol_0] + ATP [cytosol_0] + Gly-Met [extracellular_0] => ADP [cytosol_0] + Phosphate [cytosol_0] + H+ [cytosol_0] + Gly-Met [cytosol_0]
   Genes: (fig|444454.5.peg.6215) or (fig|444454.5.peg.6213) or (fig|444454.5.peg.6214) or (fig|444454.5.peg.3515) or (fig|444454.5.peg.6211)

61. phosphate transporting ATPase (rxn05145_c0), EC 3.6.3.27, 3.A.1.7.-, 7.3.2.1
   H2O [cytosol_0] + ATP [cytosol_0] + Phosphate [extracellular_0] <=> ADP [cytosol_0] + 2 Phosphate [cytosol_0] + H+ [cytosol_0]
   Genes: (fig|444454.5.peg.3749) and (fig|444454.5.peg.3750) and (fig|444454.5.peg.3751) and ((fig|444454.5.peg.3752) or (fig|444454.5.peg.3347))

62. nonpolar amino acid transporting ATPase (rxn05219_c0), EC 3.6.3.22
   H2O [cytosol_0] + ATP [cytosol_0] + L-Methionine [extracellular_0] => ADP [cytosol_0] + Phosphate [cytosol_0] + L-Methionine [cytosol_0] + H+ [cytosol_0]
   Genes: (fig|444454.5.peg.617) and (fig|444454.5.peg.4666) and ((fig|444454.5.peg.717) or (fig|444454.5.peg.3685) or (fig|444454.5.peg.4665))

63. cytochrome oxidase bo3 (ubiquinol-8: 2.5 protons) (rxn10113_c0)
   0.5 O2 [cytosol_0] + 2.5 H+ [cytosol_0] + Ubiquinol-8 [cytosol_0] => H2O [cytosol_0] + 2.5 H+ [extracellular_0] + Ubiquinone-8 [cytosol_0]
   Genes: (fig|444454.5.peg.4958) or (fig|444454.5.peg.4955) or (fig|444454.5.peg.4954) or ((fig|444454.5.peg.4956) or (fig|444454.5.peg.4957)) or (((fig|444454.5.peg.5264) or (fig|444454.5.peg.5713)) and ((fig|444454.5.peg.5262) or (fig|444454.5.peg.914) or (fig|444454.5.peg.5712) or (fig|444454.5.peg.5263))) or ((fig|444454.5.peg.5240) and unknown genes and (fig|444454.5.peg.5466) and (fig|444454.5.peg.5467) and unknown gene)

64. Transport of deoxyadenosine extracellular (rxn05317_c0)
   H+ [extracellular_0] + Deoxyadenosine [extracellular_0] <=> H+ [cytosol_0] + Deoxyadenosine [cytosol_0]
   Genes: unknown gene and ((fig|444454.5.peg.2890) or (fig|444454.5.peg.759))

65. zinc transport via ABC system (rxn05150_c0), EC 3.A.1.15.-, 7.2.2.s
   H2O [cytosol_0] + ATP [cytosol_0] + Zn2+ [extracellular_0] => ADP [cytosol_0] + Phosphate [cytosol_0] + Zn2+ [cytosol_0] + H+ [cytosol_0]
   Genes: (fig|444454.5.peg.1327) and unknown genes

66. FE3t4 (rxn05292_c0)
   fe3 [extracellular_0] => fe3 [cytosol_0]
   Genes: (fig|444454.5.peg.5758) and (fig|444454.5.peg.5759)

67. Uridine permease (rxn05199_c0)
   H+ [extracellular_0] + Uridine [extracellular_0] <=> H+ [cytosol_0] + Uridine [cytosol_0]
   Genes: (fig|444454.5.peg.759) or (fig|444454.5.peg.2890)

68. Hexadecanoate transport via proton symport (rxn10162_c0)
   H+ [extracellular_0] + Palmitate [extracellular_0] <=> H+ [cytosol_0] + Palmitate [cytosol_0]
   Genes: (fig|444454.5.peg.2162) or (fig|444454.5.peg.35)

69. ATP phosphohydrolase polar amino acid importing (rxn05164_c0), EC 3.6.3.21
   H2O [cytosol_0] + ATP [cytosol_0] + L-Histidine [extracellular_0] => ADP [cytosol_0] + Phosphate [cytosol_0] + H+ [cytosol_0] + L-Histidine [cytosol_0]
   Genes: (fig|444454.5.peg.2125) or (fig|444454.5.peg.2124) or (fig|444454.5.peg.2122) or (fig|444454.5.peg.2123)

70. oligopeptide transporting ATPase (rxn05533_c0), EC 3.6.3.23, 3.A.1.5.-
   H2O [cytosol_0] + ATP [cytosol_0] + ala-L-asp-L [extracellular_0] => ADP [cytosol_0] + Phosphate [cytosol_0] + H+ [cytosol_0] + ala-L-asp-L [cytosol_0]
   Genes: (fig|444454.5.peg.6215) or (fig|444454.5.peg.6213) or (fig|444454.5.peg.6214) or (fig|444454.5.peg.3515) or (fig|444454.5.peg.6211)

71. Transport of deoxycytidine extracellular (rxn05205_c0)
   H+ [extracellular_0] + Deoxycytidine [extracellular_0] <=> H+ [cytosol_0] + Deoxycytidine [cytosol_0]
   Genes: (fig|444454.5.peg.2890) or (fig|444454.5.peg.759)

72. Branched chain amino acid:H+ symporter (Isoleucine) (rxn05244_c0)
   H+ [extracellular_0] + L-Isoleucine [extracellular_0] <=> H+ [cytosol_0] + L-Isoleucine [cytosol_0]
   Genes: fig|444454.5.peg.4921

73. melibiose transport in via symport (rxn05612_c0)
   H+ [extracellular_0] + Melibiose [extracellular_0] <=> H+ [cytosol_0] + Melibiose [cytosol_0]
   Genes: fig|444454.5.peg.4184

74. ATP phosphohydrolase taurine importing (rxn05172_c0), EC 3.6.3.36, 3.A.1.17.-
   H2O [cytosol_0] + ATP [cytosol_0] + Taurine [extracellular_0] => ADP [cytosol_0] + Phosphate [cytosol_0] + H+ [cytosol_0] + Taurine [cytosol_0]
   Genes: (fig|444454.5.peg.4884) or ((fig|444454.5.peg.4883) or (fig|444454.5.peg.476)) or (fig|444454.5.peg.4885)

75. 2-dehydro-3-deoxy-D-gluconate transport via proton symport, reversible (rxn05681_c0)
   H+ [extracellular_0] + 2-keto-3-deoxygluconate [extracellular_0] <=> H+ [cytosol_0] + 2-keto-3-deoxygluconate [cytosol_0]
   Genes: fig|444454.5.peg.3939

76. Gly-Phe ABC transporters (rxn12850_c0), EC 3.A.1.5.-
   H2O [cytosol_0] + ATP [cytosol_0] + Gly-Phe [extracellular_0] => ADP [cytosol_0] + Phosphate [cytosol_0] + H+ [cytosol_0] + Gly-Phe [cytosol_0]
   Genes: (fig|444454.5.peg.6215) or (fig|444454.5.peg.6213) or (fig|444454.5.peg.6214) or (fig|444454.5.peg.3515) or (fig|444454.5.peg.6211)

77. D serine transport via proton symport (rxn05649_c0), EC 2.A.3.1.-
   H+ [extracellular_0] + D-Serine [extracellular_0] <=> H+ [cytosol_0] + D-Serine [cytosol_0]
   Genes: fig|444454.5.peg.4272

78. spermidine transport via ABC system (rxn05175_c0), EC 3.6.3.31
   H2O [cytosol_0] + ATP [cytosol_0] + Spermidine [extracellular_0] => ADP [cytosol_0] + Phosphate [cytosol_0] + H+ [cytosol_0] + Spermidine [cytosol_0]
   Genes: unknown gene and (fig|444454.5.peg.5431) and (fig|444454.5.peg.5430) and (fig|444454.5.peg.5432) and unknown genes

79. SERt2 (rxn05307_c0), EC 2.A.42.-.-
   L-Serine [extracellular_0] + H+ [extracellular_0] <=> L-Serine [cytosol_0] + H+ [cytosol_0]
   Genes: (fig|444454.5.peg.4272) or ((fig|444454.5.peg.3044) or (fig|444454.5.peg.2698) or (fig|444454.5.peg.3509))

80. Pantothenate sodium symporter (rxn10180_c0)
   PAN [extracellular_0] + Na+ [extracellular_0] <=> PAN [cytosol_0] + Na+ [cytosol_0]
   Genes: fig|444454.5.peg.3188

81. ferrichrome transport via ABC system (rxn05188_c0)
   H2O [cytosol_0] + ATP [cytosol_0] + Ferrichrome [extracellular_0] => ADP [cytosol_0] + Phosphate [cytosol_0] + H+ [cytosol_0] + Ferrichrome [cytosol_0]
   Genes: (fig|444454.5.peg.4619) and (fig|444454.5.peg.4621) and (fig|444454.5.peg.4620) and unknown gene

82. D methionine transport via ABC system (rxn05183_c0), EC 7.4.2.j
   H2O [cytosol_0] + ATP [cytosol_0] + D-Methionine [extracellular_0] => ADP [cytosol_0] + Phosphate [cytosol_0] + H+ [cytosol_0] + D-Methionine [cytosol_0]
   Genes: (fig|444454.5.peg.617) and (fig|444454.5.peg.4666) and ((fig|444454.5.peg.717) or (fig|444454.5.peg.3685) or (fig|444454.5.peg.4665))

83. Aspartate-H+ symport (rxn05217_c0)
   L-Aspartate [extracellular_0] + H+ [extracellular_0] <=> L-Aspartate [cytosol_0] + H+ [cytosol_0]
   Genes: fig|444454.5.peg.4138

84. L-asparate transport via proton symport (3 H) (rxn10155_c0)
   L-Aspartate [extracellular_0] + 3 H+ [extracellular_0] <=> L-Aspartate [cytosol_0] + 3 H+ [cytosol_0]
   Genes: (fig|444454.5.peg.4187) and (fig|444454.5.peg.4202)

85. Aspartate transport via proton symport (2 H) (rxn10151_c0)
   L-Aspartate [extracellular_0] + 2 H+ [extracellular_0] <=> L-Aspartate [cytosol_0] + 2 H+ [cytosol_0]
   Genes: fig|444454.5.peg.3494

86. L-alanine transport in via proton symport (rxn05496_c0)
   L-Alanine [extracellular_0] + H+ [extracellular_0] <=> L-Alanine [cytosol_0] + H+ [cytosol_0]
   Genes: fig|444454.5.peg.4467

87. Gly-Cys ABC transporters (rxn12848_c0), EC 3.A.1.5.-
   H2O [cytosol_0] + ATP [cytosol_0] + Gly-Cys [extracellular_0] => ADP [cytosol_0] + Phosphate [cytosol_0] + H+ [cytosol_0] + Gly-Cys [cytosol_0]
   Genes: (fig|444454.5.peg.6215) or (fig|444454.5.peg.6213) or (fig|444454.5.peg.6214) or (fig|444454.5.peg.3515) or (fig|444454.5.peg.6211)

88. deoxyguanosine transport in via proton symport (rxn09688_c0)
   H+ [extracellular_0] + Deoxyguanosine [extracellular_0] <=> H+ [cytosol_0] + Deoxyguanosine [cytosol_0]
   Genes: (fig|444454.5.peg.759) or (fig|444454.5.peg.2890)

89. putrescine transport via ABC system (rxn05163_c0), EC 3.6.3.31
   H2O [cytosol_0] + ATP [cytosol_0] + Putrescine [extracellular_0] => ADP [cytosol_0] + Phosphate [cytosol_0] + H+ [cytosol_0] + Putrescine [cytosol_0]
   Genes: (fig|444454.5.peg.5432) and (fig|444454.5.peg.5430) and (fig|444454.5.peg.5431) and unknown genes

90. D glucuronate transport via proton symport reversible (rxn05574_c0), EC 2.A.1.14.-
   H+ [extracellular_0] + Glucuronate [extracellular_0] <=> H+ [cytosol_0] + Glucuronate [cytosol_0]
   Genes: fig|444454.5.peg.3028

91. Xanthine ion-coupled transport (rxn05202_c0), EC 2.A.40.-.-
   H+ [extracellular_0] + XAN [extracellular_0] <=> H+ [cytosol_0] + XAN [cytosol_0]
   Genes: (fig|444454.5.peg.5059) or (fig|444454.5.peg.3633)

92. NADH dehydrogenase (ubiquinone-8 & 3.5 protons) (rxn10122_c0), EC 1.6.5.3
   NADH [cytosol_0] + 4.5 H+ [cytosol_0] + Ubiquinone-8 [cytosol_0] <=> NAD [cytosol_0] + 3.5 H+ [extracellular_0] + Ubiquinol-8 [cytosol_0]
   Genes: (fig|444454.5.peg.2093) and (fig|444454.5.peg.2096) and (fig|444454.5.peg.2101) and (fig|444454.5.peg.2100) and (fig|444454.5.peg.2092) and (fig|444454.5.peg.2090) and (fig|444454.5.peg.2094) and (fig|444454.5.peg.2099) and (fig|444454.5.peg.2091) and (fig|444454.5.peg.2100) and (fig|444454.5.peg.2095) and (fig|444454.5.peg.2098) and (fig|444454.5.peg.2097) and (fig|444454.5.peg.2102)